One subsystem of Path2Models BMID000000141057, a genome-scale metabolic model of Clostridium saccharolyticum (strain ATCC 35040 / DSM 2544 / NRCC 2533 / WM1): 28 reactions and 26 genes.
The model assigns no subsystems; reactions are grouped by the KEGG pathway of their KEGG reaction, so a group may be only a fragment of its pathway. Arrows are two-way because the pipeline did not curate directions.

- (6R)-5,10-methylenetetrahydrofolate + H2O + glycine ⇌ L-serine + (6S)-5,6,7,8-tetrahydrofolate in the intracellular. 5,10-Methylenetetrahydrofolate:glycine hydroxymethyltransferase (EC 2.1.2.1), encoded by Closa_0655 or Closa_1526 or MetaCyc_GHTP_844_MONOMER or MetaCyc_GHTP_692_MONOMER.
- H(+) + N(2)-formyl-N(1)-(5-phospho-D-ribosyl)glycinamide(2-) + (6S)-5,6,7,8-tetrahydrofolate ⇌ 10-formyltetrahydrofolate(2-) + N(1)-(5-phospho-D-ribosyl)glycinamide(1-) in the intracellular. 10-Formyltetrahydrofolate:5'-phosphoribosylglycinamide formyltransferase (EC 2.1.2.2), encoded by Closa_1609 or Closa_1135 or Closa_2130 or Closa_2180 or MetaCyc_GHTP_1662_MONOMER.
- 10-formyltetrahydrofolate(2-) + 5-amino-1-(5-phospho-D-ribosyl)imidazole-4-carboxamide(2-) ⇌ 5-formamido-1-(5-phospho-D-ribosyl)imidazole-4-carboxamide(2-) + (6S)-5,6,7,8-tetrahydrofolate in the intracellular. 10-Formyltetrahydrofolate:5'-phosphoribosyl-5-amino-4-imidazolecarboxamide formyltransferase (EC 2.1.2.3), encoded by Closa_2180 or Closa_1135 or Closa_1609 or Closa_2130 or MetaCyc_GHTP_2238_MONOMER.
- NH4(+) + dihydrolipoylprotein + (6R)-5,10-methylenetetrahydrofolate ⇌ (6S)-5,6,7,8-tetrahydrofolate + S(8)-aminomethyldihydrolipoylprotein in the intracellular. S-aminomethyldihydrolipoylprotein:(6S)-tetrahydrofolate aminomethyltransferase (ammonia-forming) (EC 2.1.2.10), encoded by Closa_1526 or Closa_0655.
- L-methionine zwitterion + (6S)-5,6,7,8-tetrahydrofolate ⇌ homocysteine zwitterion + 5-methyltetrahydrofolate(2-) in the intracellular. 5-Methyltetrahydrofolate:L-homocysteine S-methyltransferase (EC 2.1.1.13, 2.1.1.14), encoded by Closa_2452 or MetaCyc_GHTP_2516_MONOMER.
- H(+) + (6R)-5,10-methylenetetrahydrofolate + NADPH ⇌ 5-methyltetrahydrofolate(2-) + NADP(+) in the intracellular. 5-methyltetrahydrofolate:NADP+ oxidoreductase (EC 1.5.1.20, 1.7.99.5), encoded by Closa_2454.
- H(+) + NADH(2-) + (6R)-5,10-methylenetetrahydrofolate ⇌ 5-methyltetrahydrofolate(2-) + NAD(+) in the intracellular. 5-methyltetrahydrofolate:NAD+ oxidoreductase (EC 1.5.1.20), encoded by Closa_2454 or MetaCyc_GHTP_2518_MONOMER.
- 2 H(+) + 2 reduced ferredoxin + (6R)-5,10-methylenetetrahydrofolate ⇌ 2 oxidized ferredoxin + 5-methyltetrahydrofolate(2-) in the intracellular. 5-methyltetrahydrofolate:ferredoxin oxidoreductase (EC 1.5.7.1), encoded by Closa_2454.
- H(+) + 5-methyltetrahydrofolate(2-) + dimethyl sulfide ⇌ trimethylsulfonium + (6S)-5,6,7,8-tetrahydrofolate in the intracellular. Trimethylsulfonium:tetrahydrofolate N-methyltransferase (EC 2.1.1.19), no gene assigned.
- H2O + N(1)-(5-phospho-D-ribosyl)glycinamide(1-) + (6R)-5,10-methenyltetrahydrofolate ⇌ 2 H(+) + N(2)-formyl-N(1)-(5-phospho-D-ribosyl)glycinamide(2-) + (6S)-5,6,7,8-tetrahydrofolate in the intracellular. R04326 (EC 2.1.2.2), encoded by Closa_1609.
- H(+) + NADH(2-) + dihydrofolate(2-) ⇌ (6S)-5,6,7,8-tetrahydrofolate + NAD(+) in the intracellular. 5,6,7,8-tetrahydrofolate:NAD+ oxidoreductase (EC 1.5.1.3), encoded by Closa_2935.
- H(+) + NADH(2-) + folate ⇌ dihydrofolate(2-) + NAD(+) in the intracellular. dihydrofolate:NAD+ oxidoreductase (EC 1.5.1.3), encoded by Closa_2935.
- H(+) + dihydrofolate(2-) + NADPH ⇌ NADP(+) + (6S)-5,6,7,8-tetrahydrofolate in the intracellular. 5,6,7,8-tetrahydrofolate:NADP+ oxidoreductase (EC 1.5.1.3), encoded by Closa_2935 or MetaCyc_GHTP_4025_MONOMER.
- H(+) + NADPH + folate ⇌ dihydrofolate(2-) + NADP(+) in the intracellular. dihydrofolate:NADP+ oxidoreductase (EC 1.5.1.3), encoded by Closa_2935.
- (6R)-5,10-methylenetetrahydrofolate + dUMP ⇌ dTMP + dihydrofolate(2-) in the intracellular. 5,10-Methylenetetrahydrofolate:dUMP C-methyltransferase (EC 2.1.1.45), no gene assigned.
- (6R)-5,10-methylenetetrahydrofolate + NADP(+) ⇌ (6R)-5,10-methenyltetrahydrofolate + NADPH in the intracellular. 5,10-methylenetetrahydrofolate:NADP+ oxidoreductase (EC 1.5.1.5), encoded by Closa_1136 or Closa_3268 or MetaCyc_GHTP_1182_MONOMER or MetaCyc_GHTP_3336_MONOMER.
- H2O + (6R)-5,10-methenyltetrahydrofolate ⇌ H(+) + 10-formyltetrahydrofolate(2-) in the intracellular. 5,10-Methenyltetrahydrofolate 5-hydrolase (decyclizing) (EC 3.5.4.9, 6.3.4.3), encoded by Closa_1136 or Closa_3268 or MetaCyc_GHTP_3336_MONOMER or MetaCyc_GHTP_1182_MONOMER.
- (6S)-5,6,7,8-tetrahydrofolate + N-formylmethionyl-tRNA(fMet) ⇌ 10-formyltetrahydrofolate(2-) + Met-tRNA(Met) in the intracellular. 10-Formyltetrahydrofolate:L-methionyl-tRNA N-formyltransferase (EC 2.1.2.9), encoded by Closa_2125.
- ATP + formate + (6S)-5,6,7,8-tetrahydrofolate ⇌ 10-formyltetrahydrofolate(2-) + ADP + phosphate in the intracellular. Formate:tetrahydrofolate ligase (ADP-forming) (EC 3.5.4.9, 6.3.4.3), encoded by Closa_1135 or Closa_2130 or Closa_1609 or Closa_2180 or MetaCyc_GHTP_1181_MONOMER or MetaCyc_GHTP_2189_MONOMER.
- H2O + 10-formyltetrahydrofolate(2-) ⇌ H(+) + formate + (6S)-5,6,7,8-tetrahydrofolate in the intracellular. 10-Formyltetrahydrofolate amidohydrolase (EC 3.5.1.10), no gene assigned.
- 2 H(+) + 2 NADH(2-) + folate ⇌ (6S)-5,6,7,8-tetrahydrofolate + 2 NAD(+) in the intracellular. 5,6,7,8-tetrahydrofolate:NAD+ oxidoreductase (EC 1.5.1.3), encoded by Closa_2935.
- (6R)-5,10-methylenetetrahydrofolate + NAD(+) ⇌ NADH(2-) + (6R)-5,10-methenyltetrahydrofolate in the intracellular. 5,10-methylenetetrahydrofolate:NAD+ oxidoreductase (EC 1.5.1.15, 1.5.1.5), encoded by Closa_1136 or Closa_3268 or MetaCyc_GHTP_3336_MONOMER.
- H(+) + ATP + 5-Formyltetrahydrofolate ⇌ H(+) + (6R)-5,10-methenyltetrahydrofolate + ADP + phosphate in the intracellular. 5-Formyltetrahydrofolate cyclo-ligase (ADP-forming) (EC 6.3.3.2), encoded by Closa_2060.
- H2O + (6R)-5,10-methenyltetrahydrofolate ⇌ H(+) + 5-Formyltetrahydrofolate in the intracellular. S-Aminomethyldihydrolipoylprotein:(6S)-tetrahydrofolate aminomethyltransferase (ammonia-forming) (EC 2.1.2.10), encoded by Closa_1526.
- 2 H(+) + 5-formimidoyltetrahydrofolate(2-) ⇌ NH4(+) + (6R)-5,10-methenyltetrahydrofolate in the intracellular. 5-Formiminotetrahydrofolate ammonia-lyase (cyclizing) (EC 4.3.1.4), encoded by MetaCyc_GHTP_1183_MONOMER.
- 2 H(+) + 2 NADPH + folate ⇌ 2 NADP(+) + (6S)-5,6,7,8-tetrahydrofolate in the intracellular. 5,6,7,8-tetrahydrofolate:NADP+ oxidoreductase (EC 1.5.1.3), encoded by Closa_2935.
- D-alanine zwitterion + (6R)-5,10-methylenetetrahydrofolate + H2O ⇌ 2-methylserine zwitterion + (6S)-5,6,7,8-tetrahydrofolate in the intracellular. 5,10-Methylenetetrahydrofolate:D-alanine 2-hydroxymethyltransferase (EC 2.1.2.7), encoded by Closa_0655 or Closa_1526.
- glycine + 5-formimidoyltetrahydrofolate(2-) ⇌ N-formimidoylglycine zwitterion + (6S)-5,6,7,8-tetrahydrofolate in the intracellular. 5-Formiminotetrahydrofolate:glycine N-formiminotransferase (EC 2.1.2.4), encoded by MetaCyc_GHTP_422_MONOMER.

Genes: Closa_1609, Closa_1135, Closa_2130, Closa_2180, MetaCyc_GHTP_1662_MONOMER, MetaCyc_GHTP_2238_MONOMER, Closa_0655, Closa_1526, MetaCyc_GHTP_844_MONOMER, MetaCyc_GHTP_692_MONOMER, Closa_2452, MetaCyc_GHTP_2516_MONOMER, Closa_2935, MetaCyc_GHTP_4025_MONOMER, Closa_2454, MetaCyc_GHTP_2518_MONOMER, Closa_1136, Closa_3268, MetaCyc_GHTP_3336_MONOMER, MetaCyc_GHTP_1182_MONOMER, Closa_2060, Closa_2125, MetaCyc_GHTP_1181_MONOMER, MetaCyc_GHTP_2189_MONOMER, MetaCyc_GHTP_1183_MONOMER, MetaCyc_GHTP_422_MONOMER

Subsystem: One carbon pool by folate